Organism: Eikenella corrodens ATCC 23834
Category: Metabolite Pathway / Metabolic
Propagated by homology from SMP0001771

## Summary
Phospholipids are membrane components in E. coli. The major phospholipids of E. coli are phosphatidylethanolamine, phosphatidylglycerol, and cardiolipin. All phospholipids contain sn-glycerol-3-phosphate esterified with fatty acids at the sn-1 and sn-2 positions. The reaction starts from a glycerone phosphate (dihydroxyacetone phosphate) produced in glycolysis. The glycerone phosphate is transformed into an sn-glycerol 3-phosphate (glycerol 3 phosphate) by NADPH-driven glycerol-3-phosphate dehydrogenase. sn-Glycerol 3-phosphate is transformed to a 1-acyl-sn-glycerol 3-phosphate (lysophosphatidic acid). This can be achieved by an sn-glycerol-3-phosphate acyltransferase that interacts either with a long-chain acyl-CoA or with an acyl-[acp]. The 1-acyl-sn-glycerol 3-phosphate is transformed into a 1,2-diacyl-sn-glycerol 3-phosphate (phosphatidic acid) through a 1-acylglycerol-3-phosphate O-acyltransferase. This compound is then converted into a CPD-diacylglycerol through a CTP phosphatidate cytididyltransferase. CPD-diacylglycerol can be transformed either into an L-1-phosphatidylserine or an L-1-phosphatidylglycerol-phosphate through a phosphatidylserine synthase or a phosphatidylglycerophosphate synthase, respectively. The L-1-phosphatidylserine transforms into L-1-phosphatidylethanolamine through a phosphatidylserine decarboxylase. On the other hand, L-1-phosphatidylglycerol-phosphate gets transformed into an L-1-phosphatidyl-glycerol through a phosphatidylglycerophosphatase. These 2 products combine to produce a cardiolipin and an ethanolamine. The L-1 phosphatidyl-glycerol can also interact with cardiolipin synthase resulting in a glycerol and a cardiolipin.

Pathway: Phospholipid Biosynthesis CL(10:0/18:1(9Z)/10:0/18:1(9Z)) (SMP0560205)